Urea cycle in Streptococcus pneumoniae GA13338
Subsystem of AGORA2 Streptococcus pneumoniae GA13338, a genome-scale metabolic model of Streptococcus pneumoniae GA13338, version 2.01. It holds 4 reactions and 2 genes.

1. L-Glutamate 5-Semialdehyde Dehydratase (Spontaneous) (G5SADs)
   L-Glutamate 5-semialdehyde → 1-Pyrroline-5-carboxylate + H2O + H+  (cytosol)

2. ornithine carbamoyltransferase (OCBT), EC 2.1.3.3
   Carbamoyl phosphate + Ornithine ⇌ L-citrulline + H+ + phosphate  (cytosol)
   Genes: 760769.3.2123_21.peg

3. Ornithine Decarboxylase (ORNDC), EC 4.1.1.17
   H+ + Ornithine → CO2 + Putrescine  (cytosol)

4. Spermidine Synthase (SPMS), EC 2.5.1.16
   S-Adenosylmethioninamine + Putrescine → 5-Methylthioadenosine + H+ + Spermidine  (cytosol)
   Genes: SPAR28_RS07870